ST32133_grampos_2022gapclosed (jeremymchacon/comets_protocols): Nucleotide Metabolism
Organism: an organism or community that the file does not name
4 reactions and 5 genes.
The model file names no subsystems; reactions are grouped by the subsystem or pathway that their identifiers have in BiGG, VMH, KEGG or MetaCyc, so a group may be only a fragment of its pathway.

- AMP + Inorganic triphosphate <=> ADP + Diphosphate in the cytosol. Adenylate kinase (Inorganic triphosphate) (EC 2.7.4.3), encoded by ST2676251147.
- CMP + H+ + H2O => Ammonium + UMP in the cytosol. CMP deaminase (EC 3.5.4.12), encoded by ST2676247588.
- ATP + Ammonium + UTP => ADP + CTP + 2 H+ + Phosphate in the cytosol. CTP synthase  NH3 (EC 6.3.4.2), encoded by G_ST2676249444 or ST2676254574.
- H+ + H2O + 5-Methylcytosine <=> Ammonium + Thymine in the cytosol. 5-Methylcytosine aminohydrolase (EC 3.5.4.1), encoded by ST2676252174.

Genes: ST2676251147, ST2676247588, G_ST2676249444, ST2676254574, ST2676252174